map00630 in an organism or community that the file does not name
Subsystem of Bacteria_sp_5 (MetabioinfomicsLab/Sanguineti_2025_code), a genome-scale metabolic model of an organism or community that the file does not name. It holds 23 reactions and 9 genes.

- NH3 + ATP + L-Glutamate → Phosphate + H+ + ADP + L-Glutamine in the cytosol. L-Glutamate:ammonia ligase (ADP-forming) (EC 6.3.1.2), encoded by mca_mca_bin_89263_contig_84514_591_4. KEGG R00253; MetaNetX MNXR100024.
- NAD + L-Malate ⇌ H+ + NADH + Oxaloacetate in the cytosol. (S)-malate:NAD+ oxidoreductase (EC 1.1.1.37), encoded by mca_mca_bin_89263_contig_106570_1203_2141 or mca_mca_bin_89263_contig_47226_963_1. KEGG R00342; MetaNetX MNXR101439.
- H2O + 10-Formyltetrahydrofolate → H+ + Formate + Tetrahydrofolate in the cytosol. 10-Formyltetrahydrofolate amidohydrolase (EC 3.5.1.10), encoded by mca_mca_bin_89263_contig_100251_957_1808. KEGG R00944; MetaNetX MNXR99669.
- NAD + Glycine + Tetrahydrofolate → CO2 + NH3 + NADH + 5-10-Methylenetetrahydrofolate in the cytosol. glycine synthase (EC 2.1.2.10), encoded by mca_mca_bin_89263_contig_136031_1851_2888. KEGG R01221; MetaNetX MNXR100330.
- Citrate ⇌ Isocitrate in the cytosol. citrate hydroxymutase (EC 4.2.1.3, 4.2.1.4), no gene assigned. KEGG R01324; MetaNetX MNXR95384.
- Isocitrate ⇌ H2O + cis-Aconitate in the cytosol. isocitrate hydro-lyase (cis-aconitate-forming) (EC 4.2.1.3, 4.2.1.4), no gene assigned. KEGG R01900; MetaNetX MNXR95387.
- Citrate ⇌ H2O + cis-Aconitate in the cytosol. citrate hydro-lyase (cis-aconitate-forming) (EC 4.2.1.3, 4.2.1.4), no gene assigned. KEGG R01325; MetaNetX MNXR95386.
- D-threo-Isocitric acid ⇌ H2O + cis-Aconitate in the cytosol. isocitrate hydro-lyase (cis-aconitate-forming) (EC 4.2.1.3, 4.2.1.4), no gene assigned.
- D-erythro-Isocitric acid ⇌ H2O + cis-Aconitate in the cytosol. isocitrate hydro-lyase (cis-aconitate-forming) (EC 4.2.1.3, 4.2.1.4), no gene assigned.
- H2O + NAD + Glycolaldehyde ⇌ 2 H+ + NADH + Glycolate in the cytosol. glycolaldehyde:NAD+ oxidoreductase (EC 1.2.1.21), encoded by mca_mca_bin_89263_contig_118634_1322_3. KEGG R01333; MetaNetX MNXR100060.
- O2 + Glycolate → H2O2 + Glyoxalate in the cytosol. Glycolate:oxygen 2-oxidoreductase (EC 1.1.3.15, 1.1.3.1), encoded by mca_mca_bin_89263_contig_102825_1976_3103. KEGG R00475; MetaNetX MNXR100338.
- (2R)-2-hydroxy-4-oxopentanedioate ⇌ Pyruvate + Glyoxalate in the cytosol. D-4-Hydroxy-2-oxoglutarate glyoxylate-lyase (EC 4.1.2.14), encoded by mca_mca_bin_89263_contig_114312_2_949.
- NAD + Glycolate → H+ + NADH + Glyoxalate in the cytosol. Glycolate:NAD+ oxidoreductase (EC 1.1.1.29), encoded by mca_mca_bin_89263_contig_165578_1422_514. KEGG R00717; MetaNetX MNXR100331.
- Glycolate + Ubiquinone-8 → Glyoxalate + Ubiquinol-8 in the cytosol. Glycolate oxidase (EC 1.1.99.14), no gene assigned.
- H+ + Glycolate + FAD → Glyoxalate + FADH2 in the cytosol. Glycolate:(FAD) 2-oxidoreductase (EC 1.1.99.14), no gene assigned.
- NAD + Glycerate ⇌ H+ + NADH + Hydroxypyruvate in the cytosol. D-Glycerate:NAD+ 2-oxidoreductase (EC 1.1.1.29), encoded by mca_mca_bin_89263_contig_165578_1422_514. KEGG R01388; MetaNetX MNXR100325.
- NADP + Glycerate ⇌ H+ + NADPH + Hydroxypyruvate in the cytosol. D-Glycerate:NADP+ 2-oxidoreductase (EC 1.1.1.81), encoded by mca_mca_bin_89263_contig_165578_1422_514. KEGG R01392; MetaNetX MNXR100336.
- H2O + NAD + L-Lactaldehyde → 2 H+ + NADH + L-Lactate in the cytosol. (S)-lactaldehyde:NAD+ oxidoreductase (EC 1.2.1.22), encoded by mca_mca_bin_89263_contig_118634_1322_3. KEGG R01446; MetaNetX MNXR101018.
- O2 + (S)-2-Hydroxyacid → H2O2 + 2-Oxo acid in the cytosol. (S)-2-Hydroxy-acid:oxygen 2-oxidoreductase (EC 1.1.3.15, 1.1.3.1), encoded by mca_mca_bin_89263_contig_102825_1976_3103. KEGG R01341; MetaNetX MNXR106935.
- Citrate ⇌ D-threo-Isocitric acid in the cytosol. citrate hydroxymutase (EC 4.2.1.3, 4.2.1.4), no gene assigned.
- Citrate ⇌ D-erythro-Isocitric acid in the cytosol. citrate hydroxymutase (EC 4.2.1.3, 4.2.1.4), no gene assigned.
- NH3 + ATP + Undecaprenyl-diphospho-N-acetylmuramoyl-(N-acetylglucosamine)-L-alanyl-D-glutamyl-L-lysyl-D-alanyl-D-alanine → Phosphate + H+ + ADP + Undecaprenyl-diphospho-N-acetylmuramoyl-(N-acetylglucosamine)-L-alanyl-D-glutaminyl-L-lysyl-D-alanyl-D-alanine in the cytosol. glutamine synthetase, putative (EC 6.3.1.2), encoded by mca_mca_bin_89263_contig_84514_591_4.
- NH3 + ATP + Undecaprenyl-diphospho-N-acetylmuramoyl--N-acetylglucosamine-L-ala-D-glu-meso-2-6-diaminopimeloyl-D-ala-D-ala → Phosphate + H+ + ADP + Undecaprenyl-diphospho-N-acetylmuramoyl-(N-acetylglucosamine)-L-alanyl-D-glutaminyl-meso-2,6-diaminopimeloyl-D-alanyl-D-alanine in the cytosol. glutamine synthetase, putative (EC 6.3.1.2), encoded by mca_mca_bin_89263_contig_84514_591_4.

Genes: mca_mca_bin_89263_contig_84514_591_4, mca_mca_bin_89263_contig_106570_1203_2141, mca_mca_bin_89263_contig_47226_963_1, mca_mca_bin_89263_contig_102825_1976_3103, mca_mca_bin_89263_contig_165578_1422_514, mca_mca_bin_89263_contig_100251_957_1808, mca_mca_bin_89263_contig_136031_1851_2888, mca_mca_bin_89263_contig_118634_1322_3, mca_mca_bin_89263_contig_114312_2_949